# Biotin metabolism - Arthrobacter sp. ZXY-2
KEGG pathway arx00780
Organism: Arthrobacter sp. ZXY-2 (Prokaryotes > Bacteria > Actinomycetota > Arthrobacter)
Projected from a reference pathway through KEGG orthologs, so not all of it need apply to this organism.
Class: Metabolism > Metabolism of cofactors and vitamins

## Reactions
Malonyl-[acp] methyl ester => 3-Ketoglutaryl-[acp] methyl ester. Malonyl-[acp] methyl ester + Malonyl-[acyl-carrier protein] <=> 3-Ketoglutaryl-[acp] methyl ester + CO2 + Acyl-carrier protein (R10115, EC 2.3.1.179). Catalysed by 3-oxoacyl-[acyl-carrier-protein] synthase II: fabF (ARZXY2_1528).
3-Ketoglutaryl-[acp] methyl ester => 3-Hydroxyglutaryl-[acp] methyl ester. 3-Ketoglutaryl-[acp] methyl ester + NADPH + H+ <=> 3-Hydroxyglutaryl-[acp] methyl ester + NADP+ (R10116, EC 1.1.1.100). Catalysed by 3-oxoacyl-[acyl-carrier protein] reductase: fabG (ARZXY2_2649), fabG (ARZXY2_1359), fabG (ARZXY2_1838), fabG (ARZXY2_1858), fabG (ARZXY2_2921).
Glutaryl-[acp] methyl ester => 3-Ketopimeloyl-[acp] methyl ester. Glutaryl-[acp] methyl ester + Malonyl-[acyl-carrier protein] <=> 3-Ketopimeloyl-[acp] methyl ester + CO2 + Acyl-carrier protein (R10119, EC 2.3.1.179). Catalysed by 3-oxoacyl-[acyl-carrier-protein] synthase II: fabF.
3-Ketopimeloyl-[acp] methyl ester => 3-Hydroxypimeloyl-[acp] methyl ester. 3-Ketopimeloyl-[acp] methyl ester + NADPH + H+ <=> 3-Hydroxypimeloyl-[acp] methyl ester + NADP+ (R10120, EC 1.1.1.100). Catalysed by 3-oxoacyl-[acyl-carrier protein] reductase: fabG.
Dethiobiotin => Biotin. Dethiobiotin + Sulfur donor + 2 S-Adenosyl-L-methionine + 2 e- + 2 H+ <=> Biotin + 2 L-Methionine + 2 5'-Deoxyadenosine (R01078, EC 2.8.1.6). Catalysed by biotin synthase: bioB (ARZXY2_2911).
Biotin => Biotinyl-5'-AMP. ATP + Biotin <=> Diphosphate + Biotinyl-5'-AMP (R01074, EC 6.3.4.15). Catalysed by BirA family transcriptional regulator, biotin operon repressor / biotin---[acetyl-CoA-carboxylase] ligase: birA (ARZXY2_2616).
Biotinyl-5'-AMP => Holo-[carboxylase]. Biotinyl-5'-AMP + Apo-[carboxylase] <=> AMP + Holo-[carboxylase] (R05145, EC 6.3.4.15). Catalysed by BirA family transcriptional regulator, biotin operon repressor / biotin---[acetyl-CoA-carboxylase] ligase: birA.
